A KEGG organism pathway
Organism: Streptomyces hygroscopicus subsp. jinggangensis 5008 (Prokaryotes > Bacteria > Actinomycetota > Streptomyces) (part 3 of 10)
Derived from the reference map by orthology, which does not show that the pathway is active here.

Reaction sequence 28
(1) L-Aspartate <=> 4-Phospho-L-aspartate. Reaction R00480 (SHJG_5410), as in step 1 of reaction sequence 8.
(2) 4-Phospho-L-aspartate <=> L-Aspartate 4-semialdehyde. Reaction R02291 (SHJG_4142, SHJG_5411), as in step 2 of reaction sequence 8.
(3) L-Aspartate 4-semialdehyde <=> L-2,4-Diaminobutanoate. L-Glutamate + L-Aspartate 4-semialdehyde <=> 2-Oxoglutarate + L-2,4-Diaminobutanoate (R06977, EC 2.6.1.76). Catalysed by diaminobutyrate-2-oxoglutarate transaminase: SHJG_1398, SHJG_3326, SHJG_6897.
(4) L-2,4-Diaminobutanoate <=> N(gamma)-Acetyldiaminobutyrate. L-2,4-Diaminobutanoate + Acetyl-CoA <=> N(gamma)-Acetyldiaminobutyrate + CoA (R06978, EC 2.3.1.178). Catalysed by L-2,4-diaminobutyric acid acetyltransferase: SHJG_3325.
(5) N(gamma)-Acetyldiaminobutyrate <=> Ectoine. N(gamma)-Acetyldiaminobutyrate <=> H2O + Ectoine (R06979, EC 4.2.1.108). Catalysed by L-ectoine synthase: SHJG_3327.

Reaction sequence 29
(1) L-Aspartate <=> Iminoaspartate. L-Aspartate + Oxygen <=> Iminoaspartate + Hydrogen peroxide (R00481, EC 1.4.3.16). Catalysed by L-aspartate oxidase: SHJG_5556.
(2) Iminoaspartate <=> Quinolinate. Quinolinate + 2 H2O + Orthophosphate <=> Iminoaspartate + Glycerone phosphate (R04292, EC 2.5.1.72). Catalysed by quinolinate synthase: SHJG_3642.
(3) Quinolinate <=> Nicotinate D-ribonucleotide. Nicotinate D-ribonucleotide + Diphosphate + CO2 <=> Quinolinate + 5-Phospho-alpha-D-ribose 1-diphosphate (R03348, EC 2.4.2.19). Catalysed by nicotinate-nucleotide pyrophosphorylase (carboxylating): SHJG_5557.
(4) Nicotinate D-ribonucleotide <=> Deamino-NAD+. ATP + Nicotinate D-ribonucleotide <=> Diphosphate + Deamino-NAD+ (R03005, EC 2.7.7.18). Catalysed by nicotinate-nucleotide adenylyltransferase: SHJG_4074.
(5) Deamino-NAD+ <=> NAD+. ATP + Deamino-NAD+ + L-Glutamine + H2O <=> AMP + Diphosphate + NAD+ + L-Glutamate (R00257, EC 6.3.5.1). Catalysed by NAD+ synthase (glutamine-hydrolysing): SHJG_5421.

Reaction sequence 30
(1) L-Valine <=> 3-Methyl-2-oxobutanoic acid. Reaction R01214 (SHJG_2967, SHJG_6625), as in step 5 of reaction sequence 4.
(2) 3-Methyl-2-oxobutanoic acid <=> 2-Dehydropantoate. 5,10-Methylenetetrahydrofolate + 3-Methyl-2-oxobutanoic acid + H2O <=> Tetrahydrofolate + 2-Dehydropantoate (R01226, EC 2.1.2.11). Catalysed by 3-methyl-2-oxobutanoate hydroxymethyltransferase: SHJG_3745.
(3) 2-Dehydropantoate <=> (R)-Pantoate. (R)-Pantoate + NADP+ <=> 2-Dehydropantoate + NADPH + H+ (R02472, EC 1.1.1.169). Catalysed by 2-dehydropantoate 2-reductase: SHJG_3846, SHJG_7175, SHJG_7517.
(4) New starting compound: L-Aspartate <=> beta-Alanine. L-Aspartate <=> beta-Alanine + CO2 (R00489, EC 4.1.1.11, 4.1.1.15). Catalysed by aspartate 1-decarboxylase: SHJG_7832; glutamate decarboxylase: SHJG_5522; tyrosine decarboxylase / aspartate 1-decarboxylase: SHJG_8487.
(5) (R)-Pantoate + beta-Alanine <=> Pantothenate. ATP + (R)-Pantoate + beta-Alanine <=> AMP + Diphosphate + Pantothenate (R02473, EC 6.3.2.1). Catalysed by pantoate--beta-alanine ligase: SHJG_5555.

Reaction sequence 31
(1) Pantothenate <=> D-4'-Phosphopantothenate. ATP + Pantothenate <=> ADP + D-4'-Phosphopantothenate (R03018, EC 2.7.1.33). Catalysed by type I pantothenate kinase: SHJG_5837; type III pantothenate kinase: SHJG_5558.
(2) D-4'-Phosphopantothenate <=> (R)-4'-Phosphopantothenoyl-L-cysteine. CTP + D-4'-Phosphopantothenate + L-Cysteine <=> CMP + Diphosphate + (R)-4'-Phosphopantothenoyl-L-cysteine (R04231, EC 6.3.2.5). Catalysed by phosphopantothenoylcysteine decarboxylase / phosphopantothenate---cysteine ligase: SHJG_2902.
(3) (R)-4'-Phosphopantothenoyl-L-cysteine <=> Pantetheine 4'-phosphate. (R)-4'-Phosphopantothenoyl-L-cysteine <=> Pantetheine 4'-phosphate + CO2 (R03269, EC 4.1.1.36). Catalysed by phosphopantothenoylcysteine decarboxylase / phosphopantothenate---cysteine ligase: SHJG_2902.
(4) Pantetheine 4'-phosphate <=> Dephospho-CoA. ATP + Pantetheine 4'-phosphate <=> Diphosphate + Dephospho-CoA (R03035, EC 2.7.7.3). Catalysed by pantetheine-phosphate adenylyltransferase: SHJG_1686, SHJG_6685.
(5) Dephospho-CoA <=> CoA. ATP + Dephospho-CoA <=> ADP + CoA (R00130, EC 2.7.1.24). Catalysed by dephospho-CoA kinase: SHJG_3465.

Reaction sequence 32
(1) Pimeloyl-[acyl-carrier protein] <=> 8-Amino-7-oxononanoate. Pimeloyl-[acyl-carrier protein] + L-Alanine <=> 8-Amino-7-oxononanoate + Acyl-carrier protein + CO2 (R10124, EC 2.3.1.47). Catalysed by 8-amino-7-oxononanoate synthase: SHJG_2678.
(2) New starting compound: Pimeloyl-CoA <=> 8-Amino-7-oxononanoate. Pimeloyl-CoA + L-Alanine <=> 8-Amino-7-oxononanoate + CoA + CO2 (R03210, EC 2.3.1.47). Catalysed by 8-amino-7-oxononanoate synthase: SHJG_2678.
(3) 8-Amino-7-oxononanoate <=> 7,8-Diaminononanoate. S-Adenosyl-L-methionine + 8-Amino-7-oxononanoate <=> S-Adenosyl-4-methylthio-2-oxobutanoate + 7,8-Diaminononanoate (R03231, EC 2.6.1.62). Catalysed by adenosylmethionine---8-amino-7-oxononanoate aminotransferase: SHJG_2680.
(4) 7,8-Diaminononanoate <=> Dethiobiotin. ATP + 7,8-Diaminononanoate + CO2 <=> ADP + Orthophosphate + Dethiobiotin (R03182, EC 6.3.3.3). Catalysed by dethiobiotin synthetase: SHJG_2681.
(5) Dethiobiotin <=> Biotin. Dethiobiotin + Sulfur donor + 2 S-Adenosyl-L-methionine + 2 e- + 2 H+ <=> Biotin + 2 L-Methionine + 2 5'-Deoxyadenosine (R01078, EC 2.8.1.6). Catalysed by biotin synthase: SHJG_2679.

Reaction sequence 33
(1) L-Glutamate <=> 4-Aminobutanoate. L-Glutamate <=> 4-Aminobutanoate + CO2 (R00261, EC 4.1.1.15). Catalysed by glutamate decarboxylase: SHJG_5522.
(2) 4-Aminobutanoate <=> Succinate semialdehyde. 4-Aminobutanoate + 2-Oxoglutarate <=> Succinate semialdehyde + L-Glutamate (R01648, EC 2.6.1.19). Catalysed by 4-aminobutyrate aminotransferase: SHJG_7399; 4-aminobutyrate aminotransferase / (S)-3-amino-2-methylpropionate transaminase / 5-aminovalerate transaminase: SHJG_6772.
(3) Succinate semialdehyde <=> Succinate. Succinate semialdehyde + NAD+ + H2O <=> Succinate + NADH + H+ (R00713, EC 1.2.1.16). Catalysed by succinate-semialdehyde dehydrogenase / glutarate-semialdehyde dehydrogenase: SHJG_2643, SHJG_5879. Alternatively: Succinate semialdehyde + NADP+ + H2O <=> Succinate + NADPH + H+ (R00714, EC 1.2.1.16, 1.2.1.79). Catalysed by succinate-semialdehyde dehydrogenase / glutarate-semialdehyde dehydrogenase: SHJG_2643, SHJG_5879.

Reaction sequence 34
(1) L-Methionine <=> S-Adenosyl-L-methionine. Orthophosphate + Diphosphate + S-Adenosyl-L-methionine <=> ATP + L-Methionine + H2O (R00177, EC 2.5.1.6). Catalysed by S-adenosylmethionine synthetase: SHJG_2901.
(2) S-Adenosyl-L-methionine <=> S-Adenosyl-L-homocysteine. S-Adenosyl-L-methionine + DNA cytosine <=> S-Adenosyl-L-homocysteine + 5-Methylcytosine in DNA (R04858, EC 2.1.1.37). Catalysed by DNA (cytosine-5)-methyltransferase 1: SHJG_7966, SHJG_p224.
(3) S-Adenosyl-L-homocysteine <=> L-Homocysteine. S-Adenosyl-L-homocysteine + H2O <=> Adenosine + L-Homocysteine (R00192, EC 3.13.2.1). Catalysed by adenosylhomocysteinase: SHJG_0873, SHJG_1018, SHJG_4488.
(4) L-Serine + L-Homocysteine <=> L-Cystathionine. L-Serine + L-Homocysteine <=> L-Cystathionine + H2O (R01290, EC 4.2.1.22). Catalysed by cystathionine beta-synthase: SHJG_4550.

Reaction sequence 35
(1) IMP <=> N6-(1,2-Dicarboxyethyl)-AMP. GTP + IMP + L-Aspartate <=> GDP + Orthophosphate + N6-(1,2-Dicarboxyethyl)-AMP (R01135, EC 6.3.4.4). Catalysed by adenylosuccinate synthase: SHJG_5398.
(2) N6-(1,2-Dicarboxyethyl)-AMP <=> AMP. N6-(1,2-Dicarboxyethyl)-AMP <=> Fumarate + AMP (R01083, EC 4.3.2.2). Catalysed by adenylosuccinate lyase: SHJG_2692.
(3) AMP <=> ADP. ATP + AMP <=> 2 ADP (R00127, EC 2.7.4.3). Catalysed by adenylate kinase: SHJG_2436, SHJG_5818.
(4) ADP <=> ATP. ATP + NDP <=> ADP + Nucleoside triphosphate (R00331, EC 2.7.4.6). Catalysed by nucleoside-diphosphate kinase: SHJG_4104.

Reaction sequence 36
(1) Sulfate <=> Adenylyl sulfate. ATP + Sulfate <=> Diphosphate + Adenylyl sulfate (R00529, EC 2.7.7.4). Catalysed by sulfate adenylyltransferase subunit 1: SHJG_7184; sulfate adenylyltransferase subunit 2: SHJG_7185.
(2) Adenylyl sulfate <=> 3'-Phosphoadenylyl sulfate. ATP + Adenylyl sulfate <=> ADP + 3'-Phosphoadenylyl sulfate (R00509, EC 2.7.1.25). Catalysed by adenylylsulfate kinase: SHJG_7186.
(3) 3'-Phosphoadenylyl sulfate <=> Sulfite. Thioredoxin + 3'-Phosphoadenylyl sulfate <=> Thioredoxin disulfide + Sulfite + Adenosine 3',5'-bisphosphate (R02021, EC 1.8.4.8). Catalysed by phosphoadenosine phosphosulfate reductase: SHJG_7187.
(4) Sulfite <=> Hydrogen sulfide. Hydrogen sulfide + 6 Oxidized ferredoxin + 3 H2O <=> Sulfite + 6 Reduced ferredoxin + 6 H+ (R00859, EC 1.8.7.1). Catalysed by sulfite reductase (ferredoxin): SHJG_7189.

Reaction sequence 37
(1) alpha-D-Glucose <=> alpha-D-Glucose 6-phosphate. Reaction R01786 (SHJG_2527, SHJG_3609, SHJG_4831, SHJG_7311), as in step 1 of reaction sequence 6. Alternatively: Reaction R02189 (SHJG_6151), as in step 1 of reaction sequence 6.
(2) alpha-D-Glucose 6-phosphate <=> D-Glucose 1-phosphate. D-Glucose 1-phosphate <=> alpha-D-Glucose 6-phosphate (R00959, EC 5.4.2.2). Catalysed by phosphoglucomutase: SHJG_1995.
(3) D-Glucose 1-phosphate <=> UDP-glucose. UTP + D-Glucose 1-phosphate <=> Diphosphate + UDP-glucose (R00289, EC 2.7.7.9). Catalysed by UTP--glucose-1-phosphate uridylyltransferase: SHJG_4652, SHJG_7333.

Reaction sequence 38
(1) Choline <=> Betaine aldehyde. Choline + Oxygen <=> Betaine aldehyde + Hydrogen peroxide (R01022, EC 1.1.3.17). Catalysed by choline oxidase: SHJG_2834.
(2) Betaine aldehyde <=> Betaine. Betaine aldehyde + NAD+ + H2O <=> Betaine + NADH + 2 H+ (R02565, EC 1.2.1.8). Catalysed by betaine-aldehyde dehydrogenase: SHJG_0580, SHJG_2832, SHJG_5952, SHJG_6746, SHJG_6763, SHJG_8670. Alternatively: Betaine aldehyde + NADP+ + H2O <=> Betaine + NADPH + 2 H+ (R02566, EC 1.2.1.8). Catalysed by betaine-aldehyde dehydrogenase: SHJG_0580, SHJG_2832, SHJG_5952, SHJG_6746, SHJG_6763, SHJG_8670. Alternatively: Betaine aldehyde + Oxygen + H2O <=> Betaine + Hydrogen peroxide (R08211, EC 1.1.3.17). Catalysed by choline oxidase: SHJG_2834.

Reaction sequence 39
(1) Glycine + Lipoylprotein <=> [Protein]-S8-aminomethyldihydrolipoyllysine + CO2 (R03425, EC 1.4.4.2). Catalysed by glycine cleavage system P protein (glycine dehydrogenase): SHJG_2796.
(2) [Protein]-S8-aminomethyldihydrolipoyllysine + Tetrahydrofolate <=> Dihydrolipoylprotein + 5,10-Methylenetetrahydrofolate + Ammonia (R04125, EC 2.1.2.10). Catalysed by glycine cleavage system T protein (aminomethyltransferase): SHJG_6561.
(3) Dihydrolipoylprotein <=> Lipoylprotein. Dihydrolipoylprotein + NAD+ <=> Lipoylprotein + NADH + H+ (R03815, EC 1.8.1.4). Catalysed by dihydrolipoyl dehydrogenase: SHJG_0780, SHJG_2462, SHJG_3659, SHJG_7157.
(4) From the substrate of step 2: Glycine + Tetrahydrofolate <=> Ammonia + 5,10-Methylenetetrahydrofolate. Glycine + Tetrahydrofolate + NAD+ <=> 5,10-Methylenetetrahydrofolate + Ammonia + CO2 + NADH + H+ (R01221, EC 1.4.1.27). Catalysed by glycine cleavage system P protein (glycine dehydrogenase): SHJG_2796; dihydrolipoyl dehydrogenase: SHJG_0780, SHJG_2462, SHJG_3659, SHJG_7157; glycine cleavage system T protein (aminomethyltransferase): SHJG_6561; glycine cleavage system H protein: SHJG_6560.

Reaction sequence 40
(1) D-Galactose <=> alpha-D-Galactose (R10619, EC 5.1.3.3). Catalysed by aldose 1-epimerase: SHJG_0579, SHJG_3883, SHJG_3898, SHJG_5384.
(2) alpha-D-Galactose <=> alpha-D-Galactose 1-phosphate. ATP + alpha-D-Galactose <=> ADP + alpha-D-Galactose 1-phosphate (R01092, EC 2.7.1.6). Catalysed by galactokinase: SHJG_4609.
(3) alpha-D-Galactose 1-phosphate + UDP-glucose <=> UDP-alpha-D-galactose + D-Glucose 1-phosphate. UDP-glucose + alpha-D-Galactose 1-phosphate <=> D-Glucose 1-phosphate + UDP-alpha-D-galactose (R00955, EC 2.7.7.12). Catalysed by UDPglucose--hexose-1-phosphate uridylyltransferase: SHJG_4611.
(4) UDP-alpha-D-galactose <=> UDP-glucose. UDP-glucose <=> UDP-alpha-D-galactose (R00291, EC 5.1.3.2). Catalysed by UDP-glucose 4-epimerase: SHJG_4084, SHJG_4610, SHJG_5598, SHJG_7642.

Reaction sequence 41
(1) 3-Methyl-2-oxobutanoic acid + Acetyl-CoA <=> alpha-Isopropylmalate. alpha-Isopropylmalate + CoA <=> Acetyl-CoA + 3-Methyl-2-oxobutanoic acid + H2O (R01213, EC 2.3.3.13). Catalysed by 2-isopropylmalate synthase: SHJG_4016, SHJG_6549, SHJG_6632.
(2) alpha-Isopropylmalate => (2R,3S)-3-Isopropylmalate. alpha-Isopropylmalate <=> 2-Isopropylmaleate + H2O (R03968, EC 4.2.1.33). Catalysed by 3-isopropylmalate/(R)-2-methylmalate dehydratase large subunit: SHJG_6664; 3-isopropylmalate/(R)-2-methylmalate dehydratase small subunit: SHJG_6665. Then: (2R,3S)-3-Isopropylmalate <=> 2-Isopropylmaleate + H2O (R04001, EC 4.2.1.33). Catalysed by 3-isopropylmalate/(R)-2-methylmalate dehydratase large subunit: SHJG_6664; 3-isopropylmalate/(R)-2-methylmalate dehydratase small subunit: SHJG_6665.
(3) (2R,3S)-3-Isopropylmalate <=> 4-Methyl-2-oxopentanoate. (2R,3S)-3-Isopropylmalate + NAD+ <=> (2S)-2-Isopropyl-3-oxosuccinate + NADH + H+ (R04426, EC 1.1.1.85). Catalysed by 3-isopropylmalate dehydrogenase: SHJG_6624. Then: 4-Methyl-2-oxopentanoate + CO2 <=> (2S)-2-Isopropyl-3-oxosuccinate (R01652). Non-enzymatic.

Reaction sequence 42
(1) Octanoyl-[acp] <=> [Lipoyl-carrier protein E2]-N6-octanoyl-L-lysine. Octanoyl-[acp] + Lipoyl-carrier protein E2 <=> [Lipoyl-carrier protein E2]-N6-octanoyl-L-lysine + Acyl-carrier protein (R12427, EC 2.3.1.181). Catalysed by lipoyl(octanoyl) transferase: SHJG_3672.
(2) [Lipoyl-carrier protein E2]-N6-octanoyl-L-lysine <=> Enzyme N6-(dihydrolipoyl)lysine. [Lipoyl-carrier protein E2]-N6-octanoyl-L-lysine + [Fe-S] cluster scaffold protein carrying a [4Fe-4S]2+ cluster + 2 S-Adenosyl-L-methionine + 2 Reduced [2Fe-2S] ferredoxin + 8 H+ <=> Enzyme N6-(dihydrolipoyl)lysine + [Fe-S] cluster scaffold protein + 2 Hydrogen sulfide + 4 Fe2+ + 2 L-Methionine + 2 5'-Deoxyadenosine + 2 Oxidized [2Fe-2S] ferredoxin (R12423, EC 2.8.1.8). Catalysed by lipoyl synthase: SHJG_2461, SHJG_3673.
(3) From the substrate of step 1: Octanoyl-[acp] <=> [Glycine cleavage system H]-N6-octanoyl-L-lysine. Octanoyl-[acp] + Glycine cleavage system H <=> [Glycine cleavage system H]-N6-octanoyl-L-lysine + Acyl-carrier protein (R12428, EC 2.3.1.181). Catalysed by lipoyl(octanoyl) transferase: SHJG_3672.
(4) [Glycine cleavage system H]-N6-octanoyl-L-lysine <=> Dihydrolipoylprotein. [Glycine cleavage system H]-N6-octanoyl-L-lysine + [Fe-S] cluster scaffold protein carrying a [4Fe-4S]2+ cluster + 2 S-Adenosyl-L-methionine + 2 Reduced [2Fe-2S] ferredoxin + 8 H+ <=> Dihydrolipoylprotein + [Fe-S] cluster scaffold protein + 2 Hydrogen sulfide + 4 Fe2+ + 2 L-Methionine + 2 5'-Deoxyadenosine + 2 Oxidized [2Fe-2S] ferredoxin (R12424, EC 2.8.1.8). Catalysed by lipoyl synthase: SHJG_2461, SHJG_3673.

Reaction sequence 43
(1) L-Ornithine <=> L-Glutamate 5-semialdehyde. L-Ornithine + 2-Oxoglutarate <=> L-Glutamate 5-semialdehyde + L-Glutamate (R00667, EC 2.6.1.13). Catalysed by ornithine--oxo-acid transaminase: SHJG_2658, SHJG_5965, SHJG_7659.
(2) L-Glutamate 5-semialdehyde <=> (S)-1-Pyrroline-5-carboxylate. L-Glutamate 5-semialdehyde <=> (S)-1-Pyrroline-5-carboxylate + H2O (R03314). Non-enzymatic.
(3) (S)-1-Pyrroline-5-carboxylate <=> L-Proline. L-Proline + NAD+ <=> (S)-1-Pyrroline-5-carboxylate + NADH + H+ (R01248, EC 1.5.1.2). Catalysed by pyrroline-5-carboxylate reductase: SHJG_5590. Alternatively: L-Proline + NADP+ <=> (S)-1-Pyrroline-5-carboxylate + NADPH + H+ (R01251, EC 1.5.1.2). Catalysed by pyrroline-5-carboxylate reductase: SHJG_5590.
(4) L-Proline <=> (S)-1-Pyrroline-5-carboxylate. L-Proline + Quinone <=> (S)-1-Pyrroline-5-carboxylate + Hydroquinone (R01253, EC 1.5.5.2). Catalysed by proline dehydrogenase: SHJG_6616.

Reaction sequence 44
(1) 3-Phospho-D-glycerate <=> 3-Phosphonooxypyruvate. 3-Phospho-D-glycerate + NAD+ <=> 3-Phosphonooxypyruvate + NADH + H+ (R01513, EC 1.1.1.95). Catalysed by D-3-phosphoglycerate dehydrogenase / 2-oxoglutarate reductase: SHJG_6612.
(2) 3-Phosphonooxypyruvate <=> O-Phospho-L-serine. O-Phospho-L-serine + 2-Oxoglutarate <=> 3-Phosphonooxypyruvate + L-Glutamate (R04173, EC 2.6.1.52). Catalysed by phosphoserine aminotransferase: SHJG_4773.
(3) O-Phospho-L-serine <=> L-Serine. O-Phospho-L-serine + H2O <=> L-Serine + Orthophosphate (R00582, EC 3.1.3.3). Catalysed by phosphoserine phosphatase: SHJG_3258.

Reaction sequence 45
(1) Dimethylallyl diphosphate + Isopentenyl diphosphate <=> Geranyl diphosphate. Dimethylallyl diphosphate + Isopentenyl diphosphate <=> Diphosphate + Geranyl diphosphate (R01658, EC 2.5.1.1). Catalysed by geranylgeranyl diphosphate synthase, type I: SHJG_1677, SHJG_2145, SHJG_6363, SHJG_7653; geranylgeranyl diphosphate synthase, type II: SHJG_5353.
(2) Geranyl diphosphate + Isopentenyl diphosphate <=> trans,trans-Farnesyl diphosphate. Geranyl diphosphate + Isopentenyl diphosphate <=> Diphosphate + trans,trans-Farnesyl diphosphate (R02003, EC 2.5.1.10). Catalysed by geranylgeranyl diphosphate synthase, type I: SHJG_1677, SHJG_2145, SHJG_6363, SHJG_7653; geranylgeranyl diphosphate synthase, type II: SHJG_5353.
(3) trans,trans-Farnesyl diphosphate + Isopentenyl diphosphate <=> Geranylgeranyl diphosphate. trans,trans-Farnesyl diphosphate + Isopentenyl diphosphate <=> Diphosphate + Geranylgeranyl diphosphate (R02061, EC 2.5.1.29). Catalysed by geranylgeranyl diphosphate synthase, type I: SHJG_1677, SHJG_2145, SHJG_6363, SHJG_7653; geranylgeranyl diphosphate synthase, type II: SHJG_5353.

Reaction sequence 46
(1) L-Glutamate <=> L-Glutamyl 5-phosphate. ATP + L-Glutamate <=> ADP + L-Glutamyl 5-phosphate (R00239, EC 2.7.2.11). Catalysed by glutamate 5-kinase: SHJG_4082.
(2) L-Glutamyl 5-phosphate <=> L-Glutamate 5-semialdehyde. L-Glutamate 5-semialdehyde + Orthophosphate + NADP+ <=> L-Glutamyl 5-phosphate + NADPH + H+ (R03313, EC 1.2.1.41). Catalysed by glutamate-5-semialdehyde dehydrogenase: SHJG_4080.
(3) L-Glutamate 5-semialdehyde <=> (S)-1-Pyrroline-5-carboxylate. L-Glutamate 5-semialdehyde <=> (S)-1-Pyrroline-5-carboxylate + H2O (R03314). Non-enzymatic.
(4) (S)-1-Pyrroline-5-carboxylate <=> L-Proline. Reaction R01251 (SHJG_5590), as in step 3 of reaction sequence 43.

Reaction sequence 47
(1) Propanoyl-CoA <=> (S)-Methylmalonyl-CoA. ATP + Propanoyl-CoA + HCO3- <=> ADP + Orthophosphate + (S)-Methylmalonyl-CoA (R01859, EC 6.4.1.3). Catalysed by acetyl-CoA/propionyl-CoA/long-chain acyl-CoA carboxylase, biotin carboxylase, biotin carboxyl carrier protein: SHJG_6035; propionyl-CoA/long-chain acyl-CoA carboxylase carboxyl transferase subunit: SHJG_6040; acyl-CoA carboxylase epsilon subunit: SHJG_6039.
(2) (S)-Methylmalonyl-CoA <=> (R)-Methylmalonyl-CoA. (R)-Methylmalonyl-CoA <=> (S)-Methylmalonyl-CoA (R02765, EC 5.1.99.1). Catalysed by methylmalonyl-CoA/ethylmalonyl-CoA epimerase: SHJG_6478.
(3) (R)-Methylmalonyl-CoA <=> Succinyl-CoA (R00833, EC 5.4.99.2). Catalysed by methylmalonyl-CoA mutase: SHJG_7009, SHJG_7010; methylmalonyl-CoA mutase, N-terminal domain: SHJG_5992.

Reaction sequence 48
(1) Pyruvate + Thiamin diphosphate => 2-(alpha-Hydroxyethyl)thiamine diphosphate. Pyruvate + Thiamin diphosphate <=> 2-(alpha-Hydroxyethyl)thiamine diphosphate + CO2 (R00014, EC 1.2.4.1, 2.2.1.6). Catalysed by pyruvate dehydrogenase E1 component subunit alpha: SHJG_8766; pyruvate dehydrogenase E1 component subunit beta: SHJG_8765; pyruvate dehydrogenase E1 component: SHJG_3662, SHJG_3864; acetolactate synthase I/II/III large subunit: SHJG_1739, SHJG_4268, SHJG_6609; acetolactate synthase I/III small subunit: SHJG_6610.
(2) 2-(alpha-Hydroxyethyl)thiamine diphosphate + Enzyme N6-(lipoyl)lysine <=> [Dihydrolipoyllysine-residue acetyltransferase] S-acetyldihydrolipoyllysine + Thiamin diphosphate (R03270, EC 1.2.4.1). Catalysed by pyruvate dehydrogenase E1 component subunit alpha: SHJG_8766; pyruvate dehydrogenase E1 component subunit beta: SHJG_8765; pyruvate dehydrogenase E1 component: SHJG_3662, SHJG_3864.
(3) [Dihydrolipoyllysine-residue acetyltransferase] S-acetyldihydrolipoyllysine => Acetyl-CoA + Enzyme N6-(dihydrolipoyl)lysine. Acetyl-CoA + Enzyme N6-(dihydrolipoyl)lysine <=> CoA + [Dihydrolipoyllysine-residue acetyltransferase] S-acetyldihydrolipoyllysine (R02569, EC 2.3.1.12). Catalysed by pyruvate dehydrogenase E2 component (dihydrolipoyllysine-residue acetyltransferase): SHJG_2457, SHJG_3660, SHJG_8764.
Alternative to steps 1-3: Pyruvate <=> Acetyl-CoA. Pyruvate + CoA + NAD+ <=> Acetyl-CoA + CO2 + NADH + H+ (R00209, EC 1.2.1.104). Catalysed by pyruvate dehydrogenase E1 component subunit alpha: SHJG_8766; pyruvate dehydrogenase E1 component subunit beta: SHJG_8765; pyruvate dehydrogenase E1 component: SHJG_3662, SHJG_3864; dihydrolipoyl dehydrogenase: SHJG_0780, SHJG_2462, SHJG_3659, SHJG_7157; pyruvate dehydrogenase E2 component (dihydrolipoyllysine-residue acetyltransferase): SHJG_2457, SHJG_3660, SHJG_8764. Alternatively: 2 Reduced ferredoxin + Acetyl-CoA + CO2 + 2 H+ <=> 2 Oxidized ferredoxin + Pyruvate + CoA (R01196, EC 1.2.7.11). Catalysed by 2-oxoglutarate/2-oxoacid ferredoxin oxidoreductase subunit alpha: SHJG_5737; 2-oxoglutarate/2-oxoacid ferredoxin oxidoreductase subunit beta: SHJG_5736.
(4) Enzyme N6-(dihydrolipoyl)lysine <=> Enzyme N6-(lipoyl)lysine. Reaction R07618 (SHJG_0780, SHJG_2462, SHJG_3659, SHJG_7157), as in step 6 of reaction sequence 2.

Reaction sequence 49
(1) Phosphatidate <=> CDP-diacylglycerol. CTP + Phosphatidate <=> Diphosphate + CDP-diacylglycerol (R01799, EC 2.7.7.41). Catalysed by phosphatidate cytidylyltransferase: SHJG_1457, SHJG_6731.
(2) CDP-diacylglycerol <=> Phosphatidylserine. CDP-diacylglycerol + L-Serine <=> CMP + Phosphatidylserine (R01800, EC 2.7.8.8). Catalysed by CDP-diacylglycerol---serine O-phosphatidyltransferase: SHJG_7428.
(3) Phosphatidylserine <=> Phosphatidylethanolamine. Phosphatidylserine <=> Phosphatidylethanolamine + CO2 (R02055, EC 4.1.1.65). Catalysed by phosphatidylserine decarboxylase: SHJG_7429.

Reaction sequence 50
(1) D-Fructose 6-phosphate <=> D-Mannose 6-phosphate. D-Mannose 6-phosphate <=> D-Fructose 6-phosphate (R00772, EC 5.3.1.8). Catalysed by mannose-6-phosphate isomerase: SHJG_1955, SHJG_4492.
(2) D-Mannose 6-phosphate <=> D-Mannose 1-phosphate (R01818, EC 5.4.2.8). Catalysed by phosphomannomutase: SHJG_4495, SHJG_6030; mannose-1-phosphate guanylyltransferase / phosphomannomutase: SHJG_2805.
(3) D-Mannose 1-phosphate <=> GDP-mannose. GTP + D-Mannose 1-phosphate <=> Diphosphate + GDP-mannose (R00885, EC 2.7.7.13). Catalysed by mannose-1-phosphate guanylyltransferase: SHJG_4506; mannose-1-phosphate guanylyltransferase / phosphomannomutase: SHJG_2805.

Reaction sequence 51 (genes listed for only part of it)
(1) Putrescine <=> N-Acetylputrescine. Reaction R01156. No gene is listed for this step.
(2) N-Acetylputrescine <=> N4-Acetylaminobutanal. N-Acetylputrescine + H2O + Oxygen <=> N4-Acetylaminobutanal + Ammonia + Hydrogen peroxide (R04025, EC 1.4.3.4). Catalysed by monoamine oxidase: SHJG_1603, SHJG_4807.
(3) N4-Acetylaminobutanal <=> 4-Acetamidobutanoate. N4-Acetylaminobutanal + NAD+ + H2O <=> 4-Acetamidobutanoate + NADH + H+ (R05050, EC 1.2.1.3). Catalysed by aldehyde dehydrogenase (NAD+): SHJG_0115, SHJG_0850, SHJG_2175, SHJG_3155, SHJG_5519, SHJG_6026.
(4) 4-Acetamidobutanoate <=> 4-Aminobutanoate. Reaction R01987. No gene is listed for this step.

Reaction sequence 52
(1) Acetyl-CoA <=> Acetyl phosphate. Acetyl-CoA + Orthophosphate <=> CoA + Acetyl phosphate (R00230, EC 2.3.1.8). Catalysed by phosphate acetyltransferase: SHJG_6501.
(2) Acetyl phosphate <=> Acetate. ATP + Acetate <=> ADP + Acetyl phosphate (R00315, EC 2.7.2.1). Catalysed by acetate kinase: SHJG_6500.

Reaction sequence 53 (genes listed for only part of it)
(1) Acetyl-CoA <=> Pyruvate. Reaction R01196 (SHJG_5737, SHJG_5736), as in the alternative to steps 1-3 of reaction sequence 48.
(2) Pyruvate <=> Phosphoenolpyruvate. ATP + Pyruvate + Orthophosphate <=> AMP + Phosphoenolpyruvate + Diphosphate (R00206, EC 2.7.9.1). Catalysed by pyruvate, orthophosphate dikinase: SHJG_3968, SHJG_8800.
(3) Phosphoenolpyruvate <=> Oxaloacetate. Orthophosphate + Oxaloacetate <=> H2O + Phosphoenolpyruvate + CO2 (R00345, EC 4.1.1.31). Catalysed by phosphoenolpyruvate carboxylase: SHJG_4599.
Alternative to steps 2-3: Pyruvate <=> Oxaloacetate. ATP + Pyruvate + HCO3- <=> ADP + Orthophosphate + Oxaloacetate (R00344, EC 6.4.1.1). Catalysed by pyruvate carboxylase: SHJG_8236.
(4) Oxaloacetate <=> (S)-Malate. Reaction R00342 (SHJG_5950), as in step 10 of reaction sequence 2.
(5) (S)-Malate <=> Fumarate. Reaction R01082 (SHJG_6141, SHJG_6140), as in step 9 of reaction sequence 2.
(6) Fumarate <=> Succinate. Reaction R02164 (SHJG_5978, SHJG_6203, SHJG_7881, SHJG_5977, SHJG_6202, SHJG_7882, SHJG_5980, SHJG_7880, SHJG_5979), as in step 8 of reaction sequence 2.
(7) Succinate <=> Succinyl-CoA. Reaction R00405 (SHJG_5911, SHJG_7528, SHJG_5910, SHJG_7527), as in step 7 of reaction sequence 2.
(8) Succinyl-CoA <=> 2-Oxoglutarate. Reaction R01197 (SHJG_5737, SHJG_5736), as in the alternative to steps 4-5 of reaction sequence 2.
(9) 2-Oxoglutarate <=> Isocitrate. Reaction R00267 (SHJG_7759), as in step 3 of reaction sequence 2.
(10) Isocitrate <=> cis-Aconitate. Reaction R01900 (SHJG_7070), as in step 2 of reaction sequence 2.
(11) cis-Aconitate <=> Citrate. Reaction R01325 (SHJG_7070), as in step 2 of reaction sequence 2.
(12) Citrate <=> (3S)-Citryl-CoA. Reaction R01322. No gene is listed for this step.
(13) (3S)-Citryl-CoA <=> Oxaloacetate + Acetyl-CoA. Reaction R00354. No gene is listed for this step.

Reaction sequence 54 (genes listed for only part of it)
(1) Uroporphyrinogen III <=> Precorrin 2. Reaction R03194 (SHJG_2974, SHJG_5607), as in step 6 of reaction sequence 16.
(2) Precorrin 2 <=> Sirohydrochlorin. Reaction R03947 (SHJG_2974), as in step 7 of reaction sequence 16.
(3) Sirohydrochlorin <=> Cobalt-sirohydrochlorin. Sirohydrochlorin + Cobalt ion <=> Cobalt-sirohydrochlorin + 2 H+ (R05807, EC 4.99.1.3). Catalysed by sirohydrochlorin cobaltochelatase: SHJG_3317.
(4) Cobalt-sirohydrochlorin <=> Cobalt-factor III. Cobalt-sirohydrochlorin + S-Adenosyl-L-methionine <=> Cobalt-factor III + S-Adenosyl-L-homocysteine (R05808, EC 2.1.1.151). Catalysed by precorrin-2/cobalt-factor-2 C20-methyltransferase: SHJG_3311.
(5) Cobalt-factor III <=> Cobalt-precorrin 4. S-Adenosyl-L-methionine + Cobalt-factor III + Reduced acceptor <=> S-Adenosyl-L-homocysteine + Cobalt-precorrin 4 + Acceptor (R11580, EC 2.1.1.272). Catalysed by cobalt-precorrin 5A hydrolase / cobalt-factor III methyltransferase / precorrin-3B C17-methyltransferase: SHJG_3315.
(6) Cobalt-precorrin 4 <=> Cobalt-precorrin 5A. Cobalt-precorrin 4 + S-Adenosyl-L-methionine <=> Cobalt-precorrin 5A + S-Adenosyl-L-homocysteine (R05810, EC 2.1.1.271). Catalysed by precorrin-4/cobalt-precorrin-4 C11-methyltransferase: SHJG_3313.
(7) Cobalt-precorrin 5A <=> Cobalt-precorrin 5B. Cobalt-precorrin 5A + H2O <=> Cobalt-precorrin 5B + Acetaldehyde (R07772, EC 3.7.1.12). Catalysed by cobalt-precorrin 5A hydrolase / cobalt-factor III methyltransferase / precorrin-3B C17-methyltransferase: SHJG_3315.
(8) Cobalt-precorrin 5B <=> Cobalt-precorrin 6. Reaction R07773. No gene is listed for this step.
(9) Cobalt-precorrin 6 <=> Cobalt-dihydro-precorrin 6. Cobalt-precorrin 6 + NADH + H+ <=> Cobalt-dihydro-precorrin 6 + NAD+ (R05812, EC 1.3.1.106). Catalysed by precorrin-6A/cobalt-precorrin-6A reductase: SHJG_7697.
(10) Cobalt-dihydro-precorrin 6 <=> Cobalt-precorrin 7. Cobalt-dihydro-precorrin 6 + S-Adenosyl-L-methionine <=> Cobalt-precorrin 7 + S-Adenosyl-L-homocysteine + CO2 (R07774, EC 2.1.1.196). Catalysed by precorrin-6B C5,15-methyltransferase / cobalt-precorrin-6B C5,C15-methyltransferase: SHJG_1320, SHJG_2977, SHJG_3314.
(11) Cobalt-precorrin 7 <=> Cobalt-precorrin 8. Cobalt-precorrin 7 + S-Adenosyl-L-methionine <=> Cobalt-precorrin 8 + S-Adenosyl-L-homocysteine (R07775, EC 2.1.1.289). Catalysed by precorrin-6B C5,15-methyltransferase / cobalt-precorrin-6B C5,C15-methyltransferase: SHJG_1320, SHJG_2977, SHJG_3314.
(12) Cobalt-precorrin 8 <=> Cobyrinate (R05814, EC 5.4.99.60). Catalysed by precorrin-8X/cobalt-precorrin-8 methylmutase: SHJG_3316.
(13) Cobyrinate <=> Cob(II)yrinate a,c diamide. Cobyrinate + 2 L-Glutamine + 2 ATP + 2 H2O <=> Cob(II)yrinate a,c diamide + 2 L-Glutamate + 2 ADP + 2 Orthophosphate (R05815, EC 6.3.5.11). Catalysed by cobyrinic acid a,c-diamide synthase: SHJG_3310.

Reaction sequence 55 (genes listed for only part of it)
(1) GTP <=> Formamidopyrimidine nucleoside triphosphate. GTP + H2O <=> Formamidopyrimidine nucleoside triphosphate (R00428, EC 3.5.4.16). Catalysed by GTP cyclohydrolase IA: SHJG_5534.
(2) Formamidopyrimidine nucleoside triphosphate <=> 2,5-Diaminopyrimidine nucleoside triphosphate. Formamidopyrimidine nucleoside triphosphate + H2O <=> 2,5-Diaminopyrimidine nucleoside triphosphate + Formate (R05046, EC 3.5.4.16). Catalysed by GTP cyclohydrolase IA: SHJG_5534.
(3) 2,5-Diaminopyrimidine nucleoside triphosphate <=> 2,5-Diamino-6-(5'-triphosphoryl-3',4'-trihydroxy-2'-oxopentyl)-amino-4-oxopyrimidine (R05048, EC 3.5.4.16). Catalysed by GTP cyclohydrolase IA: SHJG_5534.
(4) 2,5-Diamino-6-(5'-triphosphoryl-3',4'-trihydroxy-2'-oxopentyl)-amino-4-oxopyrimidine <=> 7,8-Dihydroneopterin 3'-triphosphate. 7,8-Dihydroneopterin 3'-triphosphate + H2O <=> 2,5-Diamino-6-(5'-triphosphoryl-3',4'-trihydroxy-2'-oxopentyl)-amino-4-oxopyrimidine (R04639, EC 3.5.4.16). Catalysed by GTP cyclohydrolase IA: SHJG_5534.
(5) 7,8-Dihydroneopterin 3'-triphosphate <=> Dihydroneopterin phosphate. Reaction R04638. No gene is listed for this step.

Name of this pathway: Metabolic pathways - Streptomyces hygroscopicus subsp. jinggangensis 5008
KEGG pathway shy01100
